One subsystem of Lactobacillus pentosus MP-10 (Tjmoutinho/Lactobacillus), a genome-scale metabolic model of Lactiplantibacillus pentosus: 16 reactions and 14 genes.
The model file names no subsystems; reactions are grouped by the subsystem or pathway that their identifiers have in BiGG, VMH, KEGG or MetaCyc, so a group may be only a fragment of its pathway.

1. ATP:shikimate 3-phosphotransferase, EC 2.7.1.71
   ATP + Shikimate <=> ADP + H+ + 3-phosphoshikimate  (cytosol)
   Genes: 1028490_._4_._peg_._2184

2. Phosphoenolpyruvate:3-phosphoshikimate 5-O-(1-carboxyvinyl)-transferase, EC 2.5.1.19
   Phosphoenolpyruvate + 3-phosphoshikimate => Phosphate + 5-O--1-Carboxyvinyl-3-phosphoshikimate  (cytosol)

3. 5-O-(1-Carboxyvinyl)-3-phosphoshikimate phosphate-lyase (chorismate-forming), EC 4.2.3.5
   5-O--1-Carboxyvinyl-3-phosphoshikimate => Phosphate + Chorismate  (cytosol)
   Genes: 1028490_._4_._peg_._2188

4. Chorismate pyruvate-lyase (amino-accepting), EC 4.1.3.27
   L-Glutamine + Chorismate => Pyruvate + L-Glutamate + H+ + Anthranilate  (cytosol)
   Genes: 1028490_._4_._peg_._1855

5. N-(5-Phospho-D-ribosyl)anthranilate:pyrophosphate phosphoribosyl-transferase, EC 2.4.2.18
   Anthranilate + PRPP => PPi + H+ + N-5-phosphoribosyl-anthranilate  (cytosol)
   Genes: 1028490_._4_._peg_._1857

6. N-(5-Phospho-beta-D-ribosyl)anthranilate ketol-isomerase, EC 5.3.1.24
   N-5-phosphoribosyl-anthranilate <=> 1-(2-carboxyphenylamino)-1-deoxyribulose 5-phosphate  (cytosol)
   Genes: 1028490_._4_._peg_._1859

7. 1-(2-Carboxyphenylamino)-1-deoxy-D-ribulose-5-phosphate carboxy-lyase(cyclizing), EC 4.1.1.48
   H+ + 1-(2-carboxyphenylamino)-1-deoxyribulose 5-phosphate => H2O + CO2 + Indoleglycerol phosphate  (cytosol)
   Genes: 1028490_._4_._peg_._1858

8. (1S,2R)-1-C-(indol-3-yl)glycerol 3-phosphate D-glyceraldehyde-3-phosphate-lyase, EC 4.1.2.8, 4.2.1.20
   Indoleglycerol phosphate <=> Glyceraldehyde3-phosphate + indol  (cytosol)
   Genes: 1028490_._4_._peg_._1860 and 1028490_._4_._peg_._1861

9. L-serine hydro-lyase (adding indole; L-tryptophan-forming), EC 4.2.1.122, 4.2.1.20
   L-Serine + indol => H2O + L-Tryptophan  (cytosol)
   Genes: 1028490_._4_._peg_._1860 and 1028490_._4_._peg_._1861

10. chorismate pyruvate-lyase (amino-accepting; anthranilate-forming), EC 4.1.3.27
   NH3 + Chorismate => H2O + Pyruvate + H+ + Anthranilate  (cytosol)
   Genes: 1028490_._4_._peg_._1855

11. Prephenate:NAD+ oxidoreductase(decarboxylating), EC 1.3.1.12
   NAD + Prephenate => NADH + CO2 + p-hydroxyphenylpyruvate  (cytosol)
   Genes: 1028490_._4_._peg_._2185

12. Prephenate:NADP+ oxidoreductase(decarboxylating), EC 1.3.1.13
   NADP + Prephenate => NADPH + CO2 + p-hydroxyphenylpyruvate  (cytosol)
   Genes: 1028490_._4_._peg_._2185

13. Shikimate:NADP+ 3-oxidoreductase, EC 1.1.1.25, 1.1.1.282
   NADP + Shikimate <=> NADPH + H+ + 3-Dehydroshikimate  (cytosol)
   Genes: 1028490_._4_._peg_._1270 or 1028490_._4_._peg_._3520

14. Phosphoenolpyruvate:D-erythrose-4-phosphate C-(1-carboxyvinyl)transferase (phosphate hydrolysing, 2-carboxy-2-oxoethyl-forming), EC 2.5.1.54, 4.1.2.15
   H2O + Phosphoenolpyruvate + D-Erythrose4-phosphate => Phosphate + DAHP  (cytosol)
   Genes: 1028490_._4_._peg_._1271

15. 2-Dehydro-3-deoxy-D-arabino-heptonate 7-phosphate phosphate-lyase (cyclyzing), EC 4.2.3.4
   DAHP => Phosphate + 5-Dehydroquinate  (cytosol)
   Genes: 1028490_._4_._peg_._1272

16. 3-Dehydroquinate hydro-lyase, EC 4.2.1.10
   5-Dehydroquinate => H2O + 3-Dehydroshikimate  (cytosol)
   Genes: 1028490_._4_._peg_._3518

Genes: 1028490_._4_._peg_._1860, 1028490_._4_._peg_._1861, 1028490_._4_._peg_._2184, 1028490_._4_._peg_._2185, 1028490_._4_._peg_._1272, 1028490_._4_._peg_._1855, 1028490_._4_._peg_._1270, 1028490_._4_._peg_._3520, 1028490_._4_._peg_._2188, 1028490_._4_._peg_._1859, 1028490_._4_._peg_._1857, 1028490_._4_._peg_._3518, 1028490_._4_._peg_._1271, 1028490_._4_._peg_._1858

Subsystem: Phenylalanine, tyrosine and tryptophan biosynthesis